One subsystem of output_pathwaytools_IAI1 (PaulineGHG/aucomana), a genome-scale metabolic model of an organism or community that the file does not name: 21 reactions and 25 genes.

- a tRNAAla + ATP + L-alanine => an L-alanyl-[tRNAAla] + diphosphate + AMP in the cytosol. alanyl-tRNA synthetase, encoded by ECIAI1_2788.
- a tRNAArg + L-arginine + ATP => an L-arginyl-[tRNAArg] + diphosphate + AMP in the cytosol. arginyl-tRNA synthetase, encoded by ECIAI1_1963.
- tRNAAsn + ATP + L-asparagine => an L-asparaginyl-[tRNAAsn] + diphosphate + AMP in the cytosol. asparaginyl tRNA synthetase, encoded by ECIAI1_0971.
- ATP + tRNAasp + L-aspartate => an L-aspartyl-[tRNAasp] + diphosphate + AMP in the cytosol. aspartyl-tRNA synthetase, encoded by ECIAI1_1953.
- a tRNACys + ATP + L-cysteine => an L-cysteinyl-[tRNACys] + diphosphate + AMP in the cytosol. cysteinyl-tRNA synthetase, encoded by ECIAI1_0528.
- ATP + a tRNAglu + L-glutamate => an L-glutamyl-[tRNAGlu] + diphosphate + AMP in the cytosol. glutamyl-tRNA synthetase, encoded by (ECIAI1_2463) or (ECIAI1_0658).
- a tRNAGln + ATP + L-glutamine => an L-glutaminyl-[tRNAGln] + diphosphate + AMP in the cytosol. glutamyl-tRNA synthetase, encoded by ECIAI1_0658.
- a tRNAGly + glycine + ATP => a glycyl-[tRNAGly] + diphosphate + AMP in the cytosol. glycine tRNA synthetase, encoded by (ECIAI1_3723) or (ECIAI1_3724).
- a tRNAHis + ATP + L-histidine => an L-histidyl-[tRNAHis] + diphosphate + AMP in the cytosol. histidyl tRNA synthetase, encoded by ECIAI1_2566.
- a tRNAIle + L-isoleucine + ATP => an L-isoleucyl-[tRNAIle] + diphosphate + AMP in the cytosol. isoleucyl-tRNA synthetase, encoded by (ECIAI1_0027) or (ECIAI1_0188).
- a tRNALeu + ATP + L-leucine => an L-leucyl-[tRNALeu] + diphosphate + AMP in the cytosol. leucyl-tRNA synthetase, encoded by ECIAI1_0626.
- L-lysine + ATP + a tRNALys => an L-lysyl-[tRNALys] + diphosphate + AMP in the cytosol. lysine tRNA synthetase, inducible, encoded by (ECIAI1_3009) or (ECIAI1_4362) or (ECIAI1_4392).
- elongator tRNAMet + ATP + L-methionine => an L-methionyl-[elongator tRNAMet] + diphosphate + AMP in the cytosol. methionyl-tRNA synthetase, encoded by ECIAI1_2189.
- ATP + a tRNAPhe + L-phenylalanine => an L-phenylalanyl-[tRNAPhe] + diphosphate + AMP in the cytosol. phenylalanine tRNA synthetase, encoded by (ECIAI1_1769) or (ECIAI1_1770).
- a tRNAPro + L-proline + ATP => an L-prolyl-[tRNAPro] + diphosphate + AMP in the cytosol. prolyl-tRNA synthetase, encoded by ECIAI1_0196.
- initiator tRNAMet + L-methionine + ATP => an L-methionyl-[initiator tRNAMet] + diphosphate + AMP in the cytosol. methionyl-tRNA synthetase, encoded by ECIAI1_2189.
- a tRNAser + L-serine + ATP => an L-seryl-[tRNAser] + diphosphate + AMP in the cytosol. seryl-tRNA synthetase, also charges selenocysteinyl-tRNA with serine, encoded by ECIAI1_0933.
- a tRNAThr + L-threonine + ATP => an L-threonyl-[tRNAThr] + diphosphate + AMP in the cytosol. threonyl-tRNA synthetase, encoded by ECIAI1_1775.
- a tRNATrp + ATP + L-tryptophan => AMP + diphosphate + an L-tryptophanyl-[tRNATrp] in the cytosol. tryptophanyl-tRNA synthetase, encoded by ECIAI1_3522.
- a tRNATyr + L-tyrosine + ATP => an L-tyrosyl-[tRNATyr] + diphosphate + AMP in the cytosol. tyrosyl-tRNA synthetase, encoded by ECIAI1_1689.
- L-valine + ATP + a tRNAVal => an L-valyl-[tRNAVal] + diphosphate + AMP in the cytosol. valyl-tRNA synthetase, encoded by ECIAI1_4489.

Genes: ECIAI1_2788, ECIAI1_1963, ECIAI1_0971, ECIAI1_1953, ECIAI1_0528, ECIAI1_2463, ECIAI1_0658, ECIAI1_3723, ECIAI1_3724, ECIAI1_2566, ECIAI1_0027, ECIAI1_0188, ECIAI1_0626, ECIAI1_3009, ECIAI1_4362, ECIAI1_4392, ECIAI1_2189, ECIAI1_1769, ECIAI1_1770, ECIAI1_0196, ECIAI1_0933, ECIAI1_1775, ECIAI1_3522, ECIAI1_1689, ECIAI1_4489

Subsystem: tRNA charging